# Glycerolipid metabolism - Mannheimia haemolytica D174
KEGG pathway mhao00561
Organism: Mannheimia haemolytica D174 (Prokaryotes > Bacteria > other Gammaproteobacteria > Mannheimia)
Derived from the reference map by orthology, which does not show that the pathway is active here.
Class: Metabolism > Lipid metabolism

## Reactions
- sn-Glycerol 3-phosphate => 1-Acyl-sn-glycerol 3-phosphate. sn-Glycerol 3-phosphate + Acyl-CoA <=> 1-Acyl-sn-glycerol 3-phosphate + CoA (R00851, EC 2.3.1.15). Catalysed by glycerol-3-phosphate O-acyltransferase: J451_11935.
- 1-Acyl-sn-glycerol 3-phosphate => Phosphatidate. Phosphatidate + CoA <=> 1-Acyl-sn-glycerol 3-phosphate + Acyl-CoA (R02241, EC 2.3.1.51). Catalysed by 1-acyl-sn-glycerol-3-phosphate acyltransferase: J451_07255.
- Glycerol => sn-Glycerol 3-phosphate. ATP + Glycerol <=> ADP + sn-Glycerol 3-phosphate (R00847, EC 2.7.1.30). Catalysed by glycerol kinase: glpK (J451_08545).
- Acyl phosphate + sn-Glycerol 3-phosphate => 1-Acyl-sn-glycerol 3-phosphate. Acyl phosphate + sn-Glycerol 3-phosphate <=> 1-Acyl-sn-glycerol 3-phosphate + Orthophosphate (R12241, EC 2.3.1.275). Catalysed by acyl phosphate:glycerol-3-phosphate acyltransferase: J451_03990.
- 1,2-Diacyl-sn-glycerol => Phosphatidate. ATP + 1,2-Diacyl-sn-glycerol <=> ADP + Phosphatidate (R02240, EC 2.7.1.107). Catalysed by diacylglycerol kinase (ATP): J451_01780.
- Glycerone => Glycerone phosphate. Phosphoenolpyruvate + Glycerone <=> Pyruvate + Glycerone phosphate (R01012, EC 2.7.1.121). Catalysed by phosphoenolpyruvate---glycerone phosphotransferase subunit DhaK: J451_04800; phosphoenolpyruvate---glycerone phosphotransferase subunit DhaL: J451_04805; phosphoenolpyruvate---glycerone phosphotransferase subunit DhaM: J451_04810.
- D-Glycerate => 2-Phospho-D-glycerate. D-Glycerate + ATP <=> 2-Phospho-D-glycerate + ADP (R08572, EC 2.7.1.165). Catalysed by glycerate 2-kinase: J451_07325.
- Glycerol <=> D-Glyceraldehyde. Glycerol + NADP+ <=> D-Glyceraldehyde + NADPH + H+ (R01041, EC 1.1.1.2). Catalysed by alcohol dehydrogenase (NADP+): J451_06690.
- Acyl-[acyl-carrier protein] => Acyl phosphate. Acyl-[acyl-carrier protein] + Orthophosphate <=> Acyl phosphate + Acyl-carrier protein (R12240, EC 2.3.1.274). Catalysed by phosphate acyltransferase: J451_10035.
